One subsystem of AGORA2 Streptococcus agalactiae BSU450, a genome-scale metabolic model of Streptococcus agalactiae BSU450, version 2.01: 4 reactions and 6 genes.

1. Retinol Dehydrogenase (All-Trans), EC 1.1.1.1, 1.1.1.105
   NAD+ + All-trans-Retinol ⇌ H+ + NADH + All-trans-Retinal  (cytosol)
   Genes: SAG0094_RS115130 or QOR44_RS07990 or SAG0094_RS115135

2. Retinol Isomerase (11-Cis), EC 5.2.1.7
   All-trans-Retinol ⇌ 11-cis-retinol  (cytosol)
   Genes: tpiA

3. Long-Chain-Alcohol O-Fatty-Acyltransferase, EC 2.3.1.75, 2.3.1.76, 2.3.1.135
   Palmitoyl-CoA (n-C16:0CoA) + 11-cis-retinol ⇌ 11-Cis-Retinyl-Palmitate + CoA  (cytosol)
   Genes: WP_032458293.1 or SAG0094_RS119745

4. Acyl-CoA:retinol O-acyltransferase
   Acyl coenzyme A + All-trans-Retinol ⇌ Retinyl Ester + CoA + H+  (cytosol)
   Genes: SAG0094_RS119745 or WP_032458293.1

Subsystem: Vitamin A metabolism